One subsystem of SRR9206099.asm1 (Gibbons-Lab/2021_microbiome_course_data), a genome-scale metabolic model of an organism or community that the file does not name: 39 reactions and 27 genes.
The model file names no subsystems; reactions are grouped by the subsystem or pathway that their identifiers have in BiGG, VMH, KEGG or MetaCyc, so a group may be only a fragment of its pathway.

1. L arabinitol transport via passive diffusion
   L Arabinitol [extracellular space] ⇌ L Arabinitol [cytosol]

2. Acetaldehyde reversible transport
   Acetaldehyde [extracellular space] ⇌ Acetaldehyde [cytosol]
   Genes: none (spontaneous)

3. N-acetyl-D-mannosamine transport via PTS
   N-Acetyl-D-mannosamine [extracellular space] + Phosphoenolpyruvate [cytosol] → N-Acetyl-D-mannosamine 6-phosphate [cytosol] + Pyruvate [cytosol]
   Genes: k141_27_92

4. 2 oxoglutarate reversible transport via symport
   2-Oxoglutarate [extracellular space] + H+ [extracellular space] → 2-Oxoglutarate [cytosol] + H+ [cytosol]
   Genes: k141_45_6

5. L alanine reversible transport via proton symport
   L-Alanine [extracellular space] + H+ [extracellular space] → L-Alanine [cytosol] + H+ [cytosol]
   Genes: k141_85_98

6. Alanine-Sodium symporter
   L-Alanine [extracellular space] + Sodium [extracellular space] → L-Alanine [cytosol] + Sodium [cytosol]
   Genes: k141_85_56 or k141_85_98

7. L-asparagine transport in via sodium symport
   L-Asparagine [extracellular space] + Sodium [extracellular space] → L-Asparagine [cytosol] + Sodium [cytosol]
   Genes: k141_85_56

8. Benzoate transport (diffusion)
   Benzoate [extracellular space] ⇌ Benzoate [cytosol]
   Genes: none (spontaneous)

9. CAATPS
   ATP [cytosol] + 2 Calcium [cytosol] + H2O [cytosol] → ADP [cytosol] + 2 Calcium [extracellular space] + H+ [extracellular space] + Phosphate [cytosol]
   Genes: k141_24_33

10. CO2 transporter via diffusion
   CO2 [extracellular space] ⇌ CO2 [cytosol]
   Genes: k141_27_10 (can also be spontaneous)

11. Ethanolamine transport via diffusion  extracellular
   Ethanolamine [extracellular space] ⇌ Ethanolamine [cytosol]

12. Iron  II  transport
   Fe2+ [extracellular space] → Fe2+ [cytosol]
   Genes: k141_25_3 or k141_27_111 or k141_70_135 or k141_96_65

13. Formate transport via diffusion
   Formate [cytosol] → Formate [extracellular space]
   Genes: k141_130_31

14. Fructose transport via PEP:Pyr PTS (f6p generating)
   D-Fructose [extracellular space] + Phosphoenolpyruvate [cytosol] → D-Fructose 6-phosphate [cytosol] + Pyruvate [cytosol]
   Genes: k141_27_94

15. Glycoaldehydye reversible transport
   Glycolaldehyde [extracellular space] ⇌ Glycolaldehyde [cytosol]

16. Glyceraldehyde facilitated diffusion
   D-Glyceraldehyde [extracellular space] ⇌ D-Glyceraldehyde [cytosol]
   Genes: k141_112_47 or k141_27_10

17. Glycerol transport via channel
   Glycerol [cytosol] ⇌ Glycerol [extracellular space]
   Genes: k141_112_47 or k141_12_2 or k141_27_10

18. Glycine reversible transport via proton symport
   Glycine [extracellular space] + H+ [extracellular space] → Glycine [cytosol] + H+ [cytosol]
   Genes: k141_85_98

19. Glycine transport via sodium symport
   Glycine [extracellular space] + Sodium [extracellular space] → Glycine [cytosol] + Sodium [cytosol]
   Genes: k141_85_56 or k141_85_98

20. Guanine transport
   Guanine [extracellular space] ⇌ Guanine [cytosol]
   Genes: k141_27_55

21. H2O transport via diffusion
   H2O [extracellular space] ⇌ H2O [cytosol]
   Genes: k141_103_88 or k141_112_47 or k141_12_2 or k141_27_10 (can also be spontaneous)

22. Lactose transport via proton symport
   H+ [extracellular space] + Lactose [extracellular space] → H+ [cytosol] + Lactose [cytosol]

23. D mannose transport in via proton symport
   H+ [extracellular space] + D-Mannose [extracellular space] → H+ [cytosol] + D-Mannose [cytosol]
   Genes: k141_145_19 or k141_79_28

24. Nicotinic acid transport
   Nicotinate [extracellular space] ⇌ Nicotinate [cytosol]

25. Sodium transport (uniport)
   Sodium [extracellular space] → Sodium [cytosol]
   Genes: k141_24_170

26. Sodium proton antiporter  HNA is 11
   H+ [extracellular space] + Sodium [cytosol] → H+ [cytosol] + Sodium [extracellular space]
   Genes: k141_138_36 or k141_24_150 or k141_24_67 or k141_30_17

27. Ammonia reversible transport
   Ammonium [extracellular space] ⇌ Ammonium [cytosol]
   Genes: k141_27_10

28. NO transport (diffusion)
   Nitric oxide [extracellular space] ⇌ Nitric oxide [cytosol]

29. Octadecenoate  n C181  transport in via uniport
   Octadecenoate (n-C18:1) [extracellular space] ⇌ Octadecenoate (n-C18:1) [cytosol]

30. Phenylacetaldehyde transport  extracellular
   Phenylacetaldehyde [cytosol] ⇌ Phenylacetaldehyde [extracellular space]

31. Heme transport
   Protoheme [extracellular space] ⇌ Protoheme [cytosol]

32. Phosphate reversible transport via symport
   H+ [extracellular space] + Phosphate [extracellular space] → H+ [cytosol] + Phosphate [cytosol]
   Genes: k141_85_93

33. L proline reversible transport via proton symport
   H+ [extracellular space] + L-Proline [extracellular space] → H+ [cytosol] + L-Proline [cytosol]
   Genes: k141_24_170

34. Na+/Proline-L symporter
   Sodium [extracellular space] + L-Proline [extracellular space] → Sodium [cytosol] + L-Proline [cytosol]
   Genes: k141_103_88 or k141_103_89

35. Spermidine transport in via proton antiport
   H+ [extracellular space] + Spermidine [cytosol] → H+ [cytosol] + Spermidine [extracellular space]
   Genes: k141_137_93

36. Thymine reversible transport via facilated diffusion
   Thymine [extracellular space] ⇌ Thymine [cytosol]
   Genes: k141_27_55

37. Uracil transport via facilated diffusion
   Uracil [extracellular space] ⇌ Uracil [cytosol]
   Genes: k141_27_55

38. Urea transport via facilitate diffusion
   Urea [extracellular space] ⇌ Urea [cytosol]
   Genes: k141_112_47 or k141_12_2 or k141_24_170

39. D xylose reversible transport
   D-Xylose [extracellular space] ⇌ D-Xylose [cytosol]
   Genes: k141_70_204

Genes: k141_27_92, k141_45_6, k141_85_98, k141_85_56, k141_24_33, k141_27_10, k141_25_3, k141_27_111, k141_70_135, k141_96_65, k141_130_31, k141_27_94, k141_112_47, k141_12_2, k141_27_55, k141_103_88, k141_145_19, k141_79_28, k141_24_170, k141_138_36, k141_24_150, k141_24_67, k141_30_17, k141_85_93, k141_103_89, k141_137_93, k141_70_204

Subsystem: Transport, extracellular